# Sulfur cycle - Meyerozyma guilliermondii
KEGG pathway pgu01320
Organism: Meyerozyma guilliermondii (Eukaryotes > Fungi > Ascomycetes > Pichiomycetes)
Genes are placed on KEGG's reference pathway by orthology. The organism may not use every step.
Class: Pathway map

[Assimilatory sulfate reduction, sulfate => H2S (module M00176, complete in this genome)]
(1) Sulfate => Adenylyl sulfate. ATP + Sulfate <=> Diphosphate + Adenylyl sulfate (R00529, EC 2.7.7.4). Catalysed by sulfate adenylyltransferase: PGUG_05083.
(2) Adenylyl sulfate => 3'-Phosphoadenylyl sulfate. ATP + Adenylyl sulfate <=> ADP + 3'-Phosphoadenylyl sulfate (R00509, EC 2.7.1.25). Catalysed by adenylylsulfate kinase: PGUG_03356.
(3) 3'-Phosphoadenylyl sulfate => Sulfite. Thioredoxin + 3'-Phosphoadenylyl sulfate <=> Thioredoxin disulfide + Sulfite + Adenosine 3',5'-bisphosphate (R02021, EC 1.8.4.8). Catalysed by phosphoadenosine phosphosulfate reductase: PGUG_02309.
(4) Sulfite => Hydrogen sulfide. Hydrogen sulfide + 3 NADP+ + 3 H2O <=> Sulfite + 3 NADPH + 3 H+ (R00858, EC 1.8.1.2). Catalysed by sulfite reductase (NADPH) flavoprotein alpha-component: PGUG_02341; sulfite reductase (NADPH) hemoprotein beta-component: PGUG_01325.

[Further reactions]
- Hydrogen sulfide => L-Cysteine. O-Acetyl-L-serine + Hydrogen sulfide <=> L-Cysteine + Acetate (R00897, EC 2.5.1.47). Catalysed by cysteine synthase: PGUG_03168, PGUG_04175; O-acetylhomoserine/O-acetylserine sulfhydrylase: PGUG_01379.

[Modules complete in this genome]
- Assimilatory sulfate reduction, sulfate => H2S (M00176)
